A KEGG organism pathway
Organism: Onychostruthus taczanowskii (white-rumped snowfinch) (Eukaryotes > Animals > Birds > Passeriformes)
The steps and any description are KEGG's general ones. This genome's genes are matched to them by orthology.

Reaction sequence 1
Step 1: Oxaloacetate + Acetyl-CoA => Citrate. Citrate + CoA <=> Acetyl-CoA + H2O + Oxaloacetate (R00351, EC 2.3.3.1). Catalysed by citrate synthase: CS (121337492).
Step 2: Citrate => Isocitrate. Citrate <=> cis-Aconitate + H2O (R01325, EC 4.2.1.3). Catalysed by aconitate hydratase: ACO1 (121332685), ACO2 (121342394). Then: Isocitrate <=> cis-Aconitate + H2O (R01900, EC 4.2.1.3). Catalysed by aconitate hydratase: ACO1, ACO2. Alternatively: Citrate <=> Isocitrate (R01324, EC 4.2.1.3). Catalysed by aconitate hydratase: ACO1, ACO2.
Step 3: Isocitrate => 2-Oxoglutarate. Isocitrate + NADP+ <=> Oxalosuccinate + NADPH + H+ (R01899, EC 1.1.1.42). Catalysed by isocitrate dehydrogenase: IDH1 (121335412), IDH2 (121343681). Then: Oxalosuccinate <=> 2-Oxoglutarate + CO2 (R00268, EC 1.1.1.42). Catalysed by isocitrate dehydrogenase: IDH1, IDH2. Alternatively: Isocitrate + NADP+ <=> 2-Oxoglutarate + CO2 + NADPH + H+ (R00267, EC 1.1.1.42). Catalysed by isocitrate dehydrogenase: IDH1, IDH2. Alternatively: Isocitrate + NAD+ <=> 2-Oxoglutarate + CO2 + NADH + H+ (R00709, EC 1.1.1.41). Catalysed by isocitrate dehydrogenase (NAD+): IDH3B (121335184), 121340611, IDH3A (121348331).

Further reactions
  3-Methyl-2-oxobutanoic acid <=> L-Valine. L-Valine + 2-Oxoglutarate <=> 3-Methyl-2-oxobutanoic acid + L-Glutamate (R01214, EC 2.6.1.42). Catalysed by branched-chain amino acid aminotransferase: BCAT1 (121332914).
  (S)-3-Methyl-2-oxopentanoic acid <=> L-Isoleucine. L-Isoleucine + 2-Oxoglutarate <=> (S)-3-Methyl-2-oxopentanoic acid + L-Glutamate (R02199, EC 2.6.1.42). Catalysed by branched-chain amino acid aminotransferase: BCAT1.
  N-Acetylornithine => L-Ornithine. N-Acetylornithine + H2O <=> Acetate + L-Ornithine (R00669, EC 3.5.1.14). Catalysed by aminoacylase: 121347401.
  2-Oxoglutarate <=> L-Glutamate. L-Alanine + 2-Oxoglutarate <=> Pyruvate + L-Glutamate (R00258, EC 2.6.1.2). Catalysed by alanine transaminase: GPT2 (121334049), 121341203.
  Links 2-Oxoglutarate + L-Phenylalanine and L-Glutamate + Phenylpyruvate. L-Phenylalanine + 2-Oxoglutarate <=> Phenylpyruvate + L-Glutamate (R00694, EC 2.6.1.1). Catalysed by aspartate aminotransferase, cytoplasmic: GOT1 (121341867); aspartate aminotransferase, mitochondrial: GOT2 (121333875).
  Links 2-Oxoglutarate + L-Tyrosine and L-Glutamate + 3-(4-Hydroxyphenyl)pyruvate. L-Tyrosine + 2-Oxoglutarate <=> 3-(4-Hydroxyphenyl)pyruvate + L-Glutamate (R00734, EC 2.6.1.1). Catalysed by aspartate aminotransferase, cytoplasmic: GOT1; aspartate aminotransferase, mitochondrial: GOT2.
  2-Oxoglutarate => Succinyl-CoA. 2-Oxoglutarate + CoA + NAD+ <=> Succinyl-CoA + CO2 + NADH + H+ (R08549, EC 1.2.1.105). Catalysed by 2-oxoglutarate dehydrogenase E1 component: OGDHL (121336125), OGDH (121346737); dihydrolipoyl dehydrogenase: DLD (121336327); 2-oxoglutarate dehydrogenase E2 component (dihydrolipoamide succinyltransferase): DLST (121342781).
  2-Oxoadipate => Glutaryl-CoA. 2-Oxoadipate + CoA + NAD+ <=> Glutaryl-CoA + CO2 + NADH + H+ (R01933, EC 1.2.1.-). Catalysed by dihydrolipoyl dehydrogenase: DLD; 2-oxoglutarate dehydrogenase E2 component (dihydrolipoamide succinyltransferase): DLST; 2-oxoadipate dehydrogenase E1 component: DHTKD1 (121340575).
  2-Oxoadipate <=> L-2-Aminoadipate. L-2-Aminoadipate + 2-Oxoglutarate <=> 2-Oxoadipate + L-Glutamate (R01939, EC 2.6.1.39). Catalysed by kynurenine/2-aminoadipate aminotransferase: AADAT (121348448).
  Pyruvate => Acetyl-CoA. Pyruvate + CoA + NAD+ <=> Acetyl-CoA + CO2 + NADH + H+ (R00209, EC 1.2.1.104). Catalysed by pyruvate dehydrogenase E1 component subunit alpha: PDHA1 (121333566); pyruvate dehydrogenase E1 component subunit beta: PDHB (121347292); dihydrolipoyl dehydrogenase: DLD; pyruvate dehydrogenase E2 component (dihydrolipoyllysine-residue acetyltransferase): DLAT (121340839).
  3-Methyl-2-oxobutanoic acid => 2-Methylpropanoyl-CoA. 3-Methyl-2-oxobutanoic acid + CoA + NAD+ <=> 2-Methylpropanoyl-CoA + CO2 + NADH + H+ (R01210, EC 1.2.1.25). Catalysed by 2-oxoisovalerate dehydrogenase E1 component subunit beta: BCKDHB (121340017); dihydrolipoyl dehydrogenase: DLD; 2-oxoisovalerate dehydrogenase E2 component (dihydrolipoyl transacylase): DBT (121344971).
  2-Oxobutanoate <=> (S)-2-Aminobutanoate. (S)-2-Aminobutanoate + 2-Oxoglutarate <=> 2-Oxobutanoate + L-Glutamate (R10991, EC 2.6.1.42). Catalysed by branched-chain amino acid aminotransferase: BCAT1.
  2-Oxobutanoate <=> (S)-2-Aminobutanoate. L-Alanine + 2-Oxobutanoate <=> Pyruvate + (S)-2-Aminobutanoate (R10992, EC 2.6.1.44). Catalysed by alanine-glyoxylate transaminase / (R)-3-amino-2-methylpropionate-pyruvate transaminase: AGXT2 (121343622).
  (S)-3-Methyl-2-oxopentanoic acid => (S)-2-Methylbutanoyl-CoA. (S)-3-Methyl-2-oxopentanoic acid + CoA + NAD+ <=> (S)-2-Methylbutanoyl-CoA + CO2 + NADH + H+ (R03171, EC 1.2.1.25). Catalysed by 2-oxoisovalerate dehydrogenase E1 component subunit beta: BCKDHB; dihydrolipoyl dehydrogenase: DLD; 2-oxoisovalerate dehydrogenase E2 component (dihydrolipoyl transacylase): DBT.
  Oxaloacetate <=> L-Aspartate. L-Aspartate + 2-Oxoglutarate <=> Oxaloacetate + L-Glutamate (R00355, EC 2.6.1.1). Catalysed by aspartate aminotransferase, cytoplasmic: GOT1; aspartate aminotransferase, mitochondrial: GOT2.
  4-Methyl-2-oxopentanoate <=> L-Leucine. L-Leucine + 2-Oxoglutarate <=> 4-Methyl-2-oxopentanoate + L-Glutamate (R01090, EC 2.6.1.42). Catalysed by branched-chain amino acid aminotransferase: BCAT1.
  4-Methyl-2-oxopentanoate => 3-Methylbutanoyl-CoA. 4-Methyl-2-oxopentanoate + CoA + NAD+ <=> 3-Methylbutanoyl-CoA + CO2 + NADH + H+ (R01651, EC 1.2.1.25). Catalysed by 2-oxoisovalerate dehydrogenase E1 component subunit beta: BCKDHB; dihydrolipoyl dehydrogenase: DLD; 2-oxoisovalerate dehydrogenase E2 component (dihydrolipoyl transacylase): DBT.
  L-Alanine <=> Pyruvate. L-Alanine + Glyoxylate <=> Pyruvate + Glycine (R00369, EC 2.6.1.44). Catalysed by alanine-glyoxylate transaminase / (R)-3-amino-2-methylpropionate-pyruvate transaminase: AGXT2; alanine-glyoxylate transaminase / serine-glyoxylate transaminase / serine-pyruvate transaminase: AGXT (121342152).
  Links 2-Oxo-5-methylthiopentanoic acid and Homomethionine. 2-Oxo-5-methylthiopentanoic acid + L-Amino acid <=> Homomethionine + 2-Oxo acid (R08622, EC 2.6.1.-). Catalysed by branched-chain amino acid aminotransferase: BCAT1.
  Links 2-Oxo-6-methylthiohexanoic acid and Dihomomethionine. 2-Oxo-6-methylthiohexanoic acid + L-Amino acid <=> Dihomomethionine + 2-Oxo acid (R08626, EC 2.6.1.-). Catalysed by branched-chain amino acid aminotransferase: BCAT1.

The pathway described above: 2-Oxocarboxylic acid metabolism - Onychostruthus taczanowskii (white-rumped snowfinch)
KEGG pathway otc01210
Class: Pathway map

2-Oxocarboxylic acids, also called 2-oxo acids and alpha-keto acids, are the most elementary set of metabolites that includes pyruvate (2-oxopropanoate), 2-oxobutanoate, oxaloacetate (2-oxosuccinate) and 2-oxoglutarate. This diagram illustrates the architecture of chain extension and modification reaction modules for 2-oxocarboxylic acids. The chain extension module RM001 is a tricarboxylic pathway where acetyl-CoA derived carbon is used to extend the chain length by one. The chain modification modules RM002 (including RM032) and RM033, together with a reductive amination step (RC00006 or RC00036), generate basic and branched-chain amino acids, respectively. The modification module RM030 is used in the biosynthesis of glucosinolates, a class of plant secondary metabolites, for conversion to oxime followed by addition of thio-glucose moiety. Furthermore, the chain extension from 2-oxoadipate to 2-oxosuberate is followed by coenzyme B biosynthesis in methonogenic archaea.

Modules complete in this genome
  Citrate cycle, first carbon oxidation, oxaloacetate => 2-oxoglutarate (M00010)
  Citrate cycle, second carbon oxidation, 2-oxoglutarate => oxaloacetate (M00011)
  Pyruvate oxidation, pyruvate => acetyl-CoA (M00307)
